A KEGG organism pathway
Organism: Saccharopolyspora erythraea (Prokaryotes > Bacteria > Actinomycetota > Saccharopolyspora) (part 2 of 2)
Derived from the reference map by orthology, which does not show that the pathway is active here.

[Reaction sequence 15 (genes listed for only part of it)]
(5) 2-Succinylbenzoate => 2-Succinylbenzoyl-CoA. ATP + 2-Succinylbenzoate + CoA <=> AMP + Diphosphate + 2-Succinylbenzoyl-CoA (R04030, EC 6.2.1.26). Catalysed by o-succinylbenzoate---CoA ligase: menE (SACE_6916).
(6) 2-Succinylbenzoyl-CoA => 1,4-Dihydroxy-2-naphthoyl-CoA. 2-Succinylbenzoyl-CoA <=> 1,4-Dihydroxy-2-naphthoyl-CoA + H2O (R07263, EC 4.1.3.36). Catalysed by naphthoate synthase: menB (SACE_6914).
(7) 1,4-Dihydroxy-2-naphthoyl-CoA => 1,4-Dihydroxy-2-naphthoate. Reaction R07262. No gene is listed for this step.
(8) 1,4-Dihydroxy-2-naphthoate + all-trans-Polyprenyl diphosphate => Demethylmenaquinol. all-trans-Polyprenyl diphosphate + 1,4-Dihydroxy-2-naphthoate <=> Demethylmenaquinol + Diphosphate + CO2 (R10757, EC 2.5.1.74). Catalysed by 1,4-dihydroxy-2-naphthoate polyprenyltransferase: menA (SACE_6917).
(9) Demethylmenaquinol => Menaquinol. Demethylmenaquinol + S-Adenosyl-L-methionine <=> Menaquinol + S-Adenosyl-L-homocysteine (R09736, EC 2.1.1.163). Catalysed by demethylmenaquinone methyltransferase / 2-methoxy-6-polyprenyl-1,4-benzoquinol methylase: ubiE (SACE_6904).

[Reaction sequence 16]
(1) L-Glutamine => Carbamoyl phosphate. 2 ATP + L-Glutamine + HCO3- + H2O <=> 2 ADP + Orthophosphate + L-Glutamate + Carbamoyl phosphate (R00575, EC 6.3.5.5). Catalysed by carbamoyl-phosphate synthase large subunit: carB (SACE_2083); carbamoyl-phosphate synthase small subunit: carA (SACE_2082).
(2) Carbamoyl phosphate => N-Carbamoyl-L-aspartate. Carbamoyl phosphate + L-Aspartate <=> Orthophosphate + N-Carbamoyl-L-aspartate (R01397, EC 2.1.3.2). Catalysed by aspartate carbamoyltransferase catalytic subunit: pyrB (SACE_2079).
(3) N-Carbamoyl-L-aspartate => (S)-Dihydroorotate. (S)-Dihydroorotate + H2O <=> N-Carbamoyl-L-aspartate (R01993, EC 3.5.2.3). Catalysed by dihydroorotase: SACE_2080.
(4) (S)-Dihydroorotate => Orotate. (S)-Dihydroorotate + NAD+ <=> Orotate + H+ + NADH (R01869, EC 1.3.1.14). Catalysed by dihydroorotate dehydrogenase (NAD+) catalytic subunit: pyrD (SACE_2136).
(5) Orotate + 5-Phospho-alpha-D-ribose 1-diphosphate => Orotidine 5'-phosphate. Orotidine 5'-phosphate + Diphosphate <=> Orotate + 5-Phospho-alpha-D-ribose 1-diphosphate (R01870, EC 2.4.2.10). Catalysed by orotate phosphoribosyltransferase: pyrE (SACE_3691), pyrE (SACE_7189).
(6) Orotidine 5'-phosphate => UMP. Orotidine 5'-phosphate <=> UMP + CO2 (R00965, EC 4.1.1.23). Catalysed by orotidine-5'-phosphate decarboxylase: pyrF (SACE_2084).

[Reaction sequence 17 (genes listed for only part of it)]
(1) Sulfur-carrier protein => Adenylyl-[sulfur-carrier protein]. Reaction R07459. No gene is listed for this step.
(2) Adenylyl-[sulfur-carrier protein] => Thiocarboxy-[sulfur-carrier protein]. Reaction R07461. No gene is listed for this step.
(3) New starting compound: Glycine => Iminoglycine. Glycine + Oxygen <=> Iminoglycine + Hydrogen peroxide (R07463, EC 1.4.3.19). Catalysed by glycine oxidase: SACE_0506.
(4) 1-Deoxy-D-xylulose 5-phosphate + Iminoglycine + Thiocarboxy-[sulfur-carrier protein] => 2-[(2R,5Z)-2-Carboxy-4-methylthiazol-5(2H)-ylidene]ethyl phosphate. 1-Deoxy-D-xylulose 5-phosphate + Iminoglycine + Thiocarboxy-[sulfur-carrier protein] <=> 2-[(2R,5Z)-2-Carboxy-4-methylthiazol-5(2H)-ylidene]ethyl phosphate + Sulfur-carrier protein + 2 H2O (R10247, EC 2.8.1.10). Catalysed by thiazole synthase: thiG (SACE_0508).
(5) 2-[(2R,5Z)-2-Carboxy-4-methylthiazol-5(2H)-ylidene]ethyl phosphate => 2-(2-Carboxy-4-methylthiazol-5-yl)ethyl phosphate. Reaction R09977. No gene is listed for this step.
(6) New starting compound: Aminoimidazole ribotide => 4-Amino-2-methyl-5-(phosphooxymethyl)pyrimidine. Aminoimidazole ribotide + S-Adenosyl-L-methionine <=> 4-Amino-2-methyl-5-(phosphooxymethyl)pyrimidine + 5'-Deoxyadenosine + L-Methionine + Formate + CO (R03472, EC 4.1.99.17). Catalysed by phosphomethylpyrimidine synthase: thiC (SACE_0511).
(7) 4-Amino-2-methyl-5-(phosphooxymethyl)pyrimidine => 4-Amino-5-hydroxymethyl-2-methylpyrimidine diphosphate. ATP + 4-Amino-2-methyl-5-(phosphooxymethyl)pyrimidine <=> ADP + 4-Amino-5-hydroxymethyl-2-methylpyrimidine diphosphate (R04509, EC 2.7.4.7). Catalysed by hydroxymethylpyrimidine/phosphomethylpyrimidine kinase: thiD (SACE_0510), thiD (SACE_1297).
(8) 4-Amino-5-hydroxymethyl-2-methylpyrimidine diphosphate + 2-(2-Carboxy-4-methylthiazol-5-yl)ethyl phosphate => Thiamin monophosphate. 4-Amino-5-hydroxymethyl-2-methylpyrimidine diphosphate + 2-(2-Carboxy-4-methylthiazol-5-yl)ethyl phosphate <=> Thiamin monophosphate + Diphosphate + CO2 (R10712, EC 2.5.1.3). Catalysed by thiamine-phosphate pyrophosphorylase: thiE (SACE_0505).
(9) Thiamin monophosphate => Thiamin diphosphate. ATP + Thiamin monophosphate <=> ADP + Thiamin diphosphate (R00617, EC 2.7.4.16). Catalysed by thiamine-monophosphate kinase: thiL (SACE_6127).

[Reaction sequence 18 (genes listed for only part of it)]
(1) L-Tryptophan => L-Formylkynurenine. L-Tryptophan + Oxygen <=> L-Formylkynurenine (R00678, EC 1.13.11.11). Catalysed by tryptophan 2,3-dioxygenase: SACE_4055.
(2) L-Formylkynurenine => L-Kynurenine. Reaction R01959. No gene is listed for this step.
(3) L-Kynurenine => 3-Hydroxy-L-kynurenine. Reaction R01960. No gene is listed for this step.
(4) 3-Hydroxy-L-kynurenine => 3-Hydroxyanthranilate. 3-Hydroxy-L-kynurenine + H2O <=> 3-Hydroxyanthranilate + L-Alanine (R02668, EC 3.7.1.3). Catalysed by kynureninase: SACE_0279, SACE_4057.
(5) 3-Hydroxyanthranilate => 2-Amino-3-carboxymuconate semialdehyde. Reaction R02665. No gene is listed for this step.
(6) 2-Amino-3-carboxymuconate semialdehyde => Quinolinate. Quinolinate + H2O <=> 2-Amino-3-carboxymuconate semialdehyde (R04293). Non-enzymatic.
(7) Quinolinate => Nicotinate D-ribonucleotide. Reaction R03348 (nadC), as in step 3 of reaction sequence 5.
(8) Nicotinate D-ribonucleotide => Deamino-NAD+. Reaction R03005 (nadD), as in step 4 of reaction sequence 5.
(9) Deamino-NAD+ => NAD+. Reaction R00257 (nadE), as in step 5 of reaction sequence 5.

[Further reactions]
- Cobalt-sirohydrochlorin => Cobalt-factor III. Cobalt-sirohydrochlorin + S-Adenosyl-L-methionine <=> Cobalt-factor III + S-Adenosyl-L-homocysteine (R05808, EC 2.1.1.151). Catalysed by precorrin-2 C20-methyltransferase / precorrin-3B C17-methyltransferase: SACE_5951.
- Cobalt-precorrin 4 => Cobalt-precorrin 5A. Cobalt-precorrin 4 + S-Adenosyl-L-methionine <=> Cobalt-precorrin 5A + S-Adenosyl-L-homocysteine (R05810, EC 2.1.1.271). Catalysed by precorrin-4/cobalt-precorrin-4 C11-methyltransferase: cobM.
- Cobalt-precorrin 5B => Cobalt-precorrin 6. Cobalt-precorrin 5B + S-Adenosyl-L-methionine <=> Cobalt-precorrin 6 + S-Adenosyl-L-homocysteine (R07773, EC 2.1.1.195). Catalysed by cobalt-precorrin-5B (C1)-methyltransferase: SACE_5949.
- Cobalt-precorrin 6 => Cobalt-dihydro-precorrin 6. Cobalt-precorrin 6 + NADH + H+ <=> Cobalt-dihydro-precorrin 6 + NAD+ (R05812, EC 1.3.1.106). Catalysed by precorrin-6A/cobalt-precorrin-6A reductase: cobK.
- Cobalt-dihydro-precorrin 6 => Cobalt-precorrin 7. Cobalt-dihydro-precorrin 6 + S-Adenosyl-L-methionine <=> Cobalt-precorrin 7 + S-Adenosyl-L-homocysteine + CO2 (R07774, EC 2.1.1.196). Catalysed by precorrin-6B C5,15-methyltransferase / cobalt-precorrin-6B C5,C15-methyltransferase: cobL, SACE_5961.
- Cobalt-precorrin 7 => Cobalt-precorrin 8. Cobalt-precorrin 7 + S-Adenosyl-L-methionine <=> Cobalt-precorrin 8 + S-Adenosyl-L-homocysteine (R07775, EC 2.1.1.289). Catalysed by precorrin-6B C5,15-methyltransferase / cobalt-precorrin-6B C5,C15-methyltransferase: cobL, SACE_5961.
- Cobalt-precorrin 8 <=> Cobyrinate (R05814, EC 5.4.99.60). Catalysed by precorrin-8X/cobalt-precorrin-8 methylmutase: cobH.
- Cobyrinate => Cob(II)yrinate a,c diamide. Cobyrinate + 2 L-Glutamine + 2 ATP + 2 H2O <=> Cob(II)yrinate a,c diamide + 2 L-Glutamate + 2 ADP + 2 Orthophosphate (R05815, EC 6.3.5.11). Catalysed by cobyrinic acid a,c-diamide synthase: cobB.
- Malonyl-[acp] methyl ester => 3-Ketoglutaryl-[acp] methyl ester. Malonyl-[acp] methyl ester + Malonyl-[acyl-carrier protein] <=> 3-Ketoglutaryl-[acp] methyl ester + CO2 + Acyl-carrier protein (R10115, EC 2.3.1.179). Catalysed by 3-oxoacyl-[acyl-carrier-protein] synthase II: fabF (SACE_0606), fabF (SACE_1523), SACE_2968, SACE_4133, pteA1 (SACE_4574), fabF (SACE_5538), SACE_5946.
- 3-Ketoglutaryl-[acp] methyl ester => 3-Hydroxyglutaryl-[acp] methyl ester. 3-Ketoglutaryl-[acp] methyl ester + NADPH + H+ <=> 3-Hydroxyglutaryl-[acp] methyl ester + NADP+ (R10116, EC 1.1.1.100). Catalysed by 3-oxoacyl-[acyl-carrier protein] reductase: SACE_2206, fabG (SACE_2735), fabG (SACE_3681), SACE_4805, fabG3 (SACE_5381), fabG (SACE_7303).
- Glutaryl-[acp] methyl ester => 3-Ketopimeloyl-[acp] methyl ester. Glutaryl-[acp] methyl ester + Malonyl-[acyl-carrier protein] <=> 3-Ketopimeloyl-[acp] methyl ester + CO2 + Acyl-carrier protein (R10119, EC 2.3.1.179). Catalysed by 3-oxoacyl-[acyl-carrier-protein] synthase II: fabF, SACE_2968, SACE_4133, pteA1, SACE_5946.
- 3-Ketopimeloyl-[acp] methyl ester => 3-Hydroxypimeloyl-[acp] methyl ester. 3-Ketopimeloyl-[acp] methyl ester + NADPH + H+ <=> 3-Hydroxypimeloyl-[acp] methyl ester + NADP+ (R10120, EC 1.1.1.100). Catalysed by 3-oxoacyl-[acyl-carrier protein] reductase: SACE_2206, fabG, SACE_4805, fabG3.
- 4-Hydroxy-3-polyprenylbenzoate => 2-Polyprenylphenol. 2-Polyprenylphenol + CO2 <=> 4-Hydroxy-3-polyprenylbenzoate (R04985, EC 4.1.1.98). Catalysed by flavin prenyltransferase: padI (SACE_2086).
- 2-Methoxy-6-all-trans-polyprenyl-1,4-benzoquinol => 5-Methoxy-2-methyl-3-(all-trans-polyprenyl)benzene-1,4-diol. S-Adenosyl-L-methionine + 2-Methoxy-6-all-trans-polyprenyl-1,4-benzoquinol <=> S-Adenosyl-L-homocysteine + 5-Methoxy-2-methyl-3-(all-trans-polyprenyl)benzene-1,4-diol (R09737, EC 2.1.1.201). Catalysed by demethylmenaquinone methyltransferase / 2-methoxy-6-polyprenyl-1,4-benzoquinol methylase: ubiE.
- D-Fructose 6-phosphate => D-Mannose 6-phosphate. D-Mannose 6-phosphate <=> D-Fructose 6-phosphate (R00772, EC 5.3.1.8). Catalysed by mannose-6-phosphate isomerase: manA (SACE_6227), manA (SACE_6457).
- D-Mannose 1-phosphate => GDP-mannose. GTP + D-Mannose 1-phosphate <=> Diphosphate + GDP-mannose (R00885, EC 2.7.7.13). Catalysed by mannose-1-phosphate guanylyltransferase: manB (SACE_6470).
- 7,8-Dihydroneopterin => 6-(Hydroxymethyl)-7,8-dihydropterin. 7,8-Dihydroneopterin <=> Glycolaldehyde + 6-(Hydroxymethyl)-7,8-dihydropterin (R03504, EC 4.1.2.25). Catalysed by 7,8-dihydroneopterin aldolase/epimerase/oxygenase: folX (SACE_0399).
- 6-(Hydroxymethyl)-7,8-dihydropterin => Dihydropteroate. 6-(Hydroxymethyl)-7,8-dihydropterin + 4-Aminobenzoate <=> Dihydropteroate + H2O (R03066, EC 2.5.1.15). Catalysed by dihydropteroate synthase: folP (SACE_0398), folP (SACE_1023), folP (SACE_4499).
- 6-Hydroxymethyl-7,8-dihydropterin diphosphate => Dihydropteroate. 6-Hydroxymethyl-7,8-dihydropterin diphosphate + 4-Aminobenzoate <=> Diphosphate + Dihydropteroate (R03067, EC 2.5.1.15). Catalysed by dihydropteroate synthase: folP.
- Dihydropteroate => Dihydrofolate. ATP + Dihydropteroate + L-Glutamate <=> ADP + Orthophosphate + Dihydrofolate (R02237, EC 6.3.2.12, 6.3.2.17). Catalysed by dihydrofolate synthase / folylpolyglutamate synthase: folC (SACE_1387).
- D-Glucose 1-phosphate => UDP-glucose. UTP + D-Glucose 1-phosphate <=> Diphosphate + UDP-glucose (R00289, EC 2.7.7.9). Catalysed by UTP--glucose-1-phosphate uridylyltransferase: galU (SACE_0774).
- UDP-glucose => UDP-glucuronate. UDP-glucose + H2O + 2 NAD+ <=> UDP-glucuronate + 2 NADH + 2 H+ (R00286, EC 1.1.1.22). Catalysed by UDPglucose 6-dehydrogenase: rkpK (SACE_0095), rkpK (SACE_5565), SACE_5566.
- L-Gulonate => L-Gulono-1,4-lactone. L-Gulono-1,4-lactone + H2O <=> L-Gulonate (R02933, EC 3.1.1.17). Catalysed by gluconolactonase: SACE_3449, gnl (SACE_3789).
- 2-Oxo-3-hydroxy-4-phosphobutanoate <=> O-Phospho-4-hydroxy-L-threonine. O-Phospho-4-hydroxy-L-threonine + 2-Oxoglutarate <=> 2-Oxo-3-hydroxy-4-phosphobutanoate + L-Glutamate (R05085, EC 2.6.1.52). Catalysed by phosphoserine aminotransferase: serC (SACE_0630).
- Pyridoxine phosphate => Pyridoxal phosphate. Pyridoxine phosphate + Oxygen <=> Hydrogen peroxide + Pyridoxal phosphate (R00278, EC 1.4.3.5). Catalysed by pyridoxamine 5'-phosphate oxidase: pdxH (SACE_0641).
- (2S)-2-Phospholactate => (2S)-Lactyl-2-diphospho-5'-guanosine. (2S)-2-Phospholactate + GTP <=> (2S)-Lactyl-2-diphospho-5'-guanosine + Diphosphate (R09397, EC 2.7.7.68). Catalysed by 2-phospho-L-lactate/phosphoenolpyruvate guanylyltransferase: SACE_6139.
- (2S)-Lactyl-2-diphospho-5'-guanosine + 7,8-Didemethyl-8-hydroxy-5-deazariboflavin => Coenzyme F420-0. 7,8-Didemethyl-8-hydroxy-5-deazariboflavin + (2S)-Lactyl-2-diphospho-5'-guanosine <=> Coenzyme F420-0 + GMP (R09398, EC 2.7.8.28). Catalysed by LPPG:FO 2-phospho-L-lactate transferase: SACE_6466.
- 6-Amino-6-deoxyfutalosine => Futalosine. 6-Amino-6-deoxyfutalosine + H2O <=> Futalosine + Ammonia (R10695, EC 3.5.4.40). Catalysed by aminodeoxyfutalosine deaminase: add (SACE_2180).
- (2R)-O-Phospho-3-sulfolactate => (2R)-3-Sulfolactate. (2R)-O-Phospho-3-sulfolactate + H2O <=> (2R)-3-Sulfolactate + Orthophosphate (R05789, EC 3.1.3.71). Catalysed by 2-phosphosulfolactate phosphatase: SACE_1348.
- GTP => (8S)-3',8-Cyclo-7,8-dihydroguanosine 5'-triphosphate. GTP + S-Adenosyl-L-methionine + Reduced acceptor <=> (8S)-3',8-Cyclo-7,8-dihydroguanosine 5'-triphosphate + 5'-Deoxyadenosine + L-Methionine + Acceptor (R09394, EC 4.1.99.22). Catalysed by GTP 3',8-cyclase: moaA (SACE_0569).
- (8S)-3',8-Cyclo-7,8-dihydroguanosine 5'-triphosphate => Precursor Z. (8S)-3',8-Cyclo-7,8-dihydroguanosine 5'-triphosphate + H2O <=> Precursor Z + Diphosphate (R11372, EC 4.6.1.17). Catalysed by cyclic pyranopterin monophosphate synthase: moaC (SACE_0564).
- Adenylated molybdopterin => Molybdoenzyme molybdenum cofactor. Adenylated molybdopterin + Molybdate <=> Molybdoenzyme molybdenum cofactor + AMP + H2O (R09735, EC 2.10.1.1). Catalysed by molybdopterin molybdotransferase: moaA3 (SACE_0523), moeA1 (SACE_0775).
- 3-Aminopropanal => beta-Alanine. 3-Aminopropanal + NAD+ + H2O <=> beta-Alanine + NADH + H+ (R00904, EC 1.2.1.3). Catalysed by aldehyde dehydrogenase (NAD+): aldA (SACE_1341), SACE_2895, thcA (SACE_2915), aldH (SACE_3880), SACE_3969, SACE_4926, SACE_6565.
- 8-Amino-7-(carboxyamino)nonanoate => Dethiobiotin. 8-Amino-7-(carboxyamino)nonanoate + ATP <=> Dethiobiotin + ADP + Orthophosphate (R12934, EC 6.3.3.3). Catalysed by dethiobiotin synthetase: bioD.
- Dihydrolipoylprotein => Enzyme N6-(dihydrolipoyl)lysine. Dihydrolipoylprotein + Lipoyl-carrier protein E2 <=> Glycine cleavage system H + Enzyme N6-(dihydrolipoyl)lysine (R12432, EC 2.3.1.204). Catalysed by lipoyl-[GcvH]:protein N-lipoyltransferase: SACE_3151.
- L-Glutamate => gamma-L-Glutamyl-L-cysteine. ATP + L-Glutamate + L-Cysteine <=> ADP + Orthophosphate + gamma-L-Glutamyl-L-cysteine (R00894, EC 6.3.2.2). Catalysed by glutamate---cysteine ligase: gshA (SACE_3826).
- D-Ribose 5-phosphate + D-Glyceraldehyde 3-phosphate + L-Glutamine => Pyridoxal phosphate. D-Ribose 5-phosphate + D-Glyceraldehyde 3-phosphate + L-Glutamine <=> Pyridoxal phosphate + L-Glutamate + 3 H2O + Orthophosphate (R10089, EC 4.3.3.6). Catalysed by pyridoxal 5'-phosphate synthase pdxS subunit: pdx1 (SACE_2009); pyridoxal 5'-phosphate synthase pdxT subunit: SACE_2017.
- 7,8-Dihydroneopterin 3'-triphosphate => 7,8-Dihydroneopterin. 7,8-Dihydroneopterin 3'-triphosphate + 3 H2O <=> 7,8-Dihydroneopterin + 3 Orthophosphate (R04620, EC 3.1.3.1). Catalysed by alkaline phosphatase D: phoD (SACE_0052), phoD (SACE_0175), SACE_1400, phoD (SACE_6716), phoD (SACE_6720).
- Chorismate => 4-Amino-4-deoxychorismate. Chorismate + L-Glutamine <=> 4-Amino-4-deoxychorismate + L-Glutamate (R01716, EC 2.6.1.85). Catalysed by para-aminobenzoate synthetase component II: pabA (SACE_0040); para-aminobenzoate synthetase component I: pabB (SACE_0793); para-aminobenzoate synthetase: pabAB (SACE_4036).
- 4-Amino-4-deoxychorismate => 4-Aminobenzoate. 4-Amino-4-deoxychorismate <=> 4-Aminobenzoate + Pyruvate (R05553, EC 4.1.3.38). Catalysed by 4-amino-4-deoxychorismate lyase: pabC (SACE_7111).
- Phylloquinone => Phylloquinol. Phylloquinone + NADH + H+ <=> Phylloquinol + NAD+ (R03816, EC 1.6.5.2). Catalysed by NAD(P)H dehydrogenase (quinone): wrbA (SACE_2881), SACE_2898, wrbA (SACE_4002).
- Heme => Heme O. Heme + H2O + trans,trans-Farnesyl diphosphate <=> Heme O + Diphosphate (R07411, EC 2.5.1.141). Catalysed by heme o synthase: ctaB (SACE_1312), ctaB (SACE_2161).
- Heme O => Heme A. Heme O + H2O + 2 Acceptor <=> Heme A + 2 Reduced acceptor (R07412, EC 1.17.99.9). Catalysed by heme a synthase: ctaA (SACE_2168).
- GTP => 7,8-Dihydroneopterin 3'-triphosphate. GTP + H2O <=> 7,8-Dihydroneopterin 3'-triphosphate + Formate (R00424, EC 3.5.4.16). Catalysed by GTP cyclohydrolase IA: folE (SACE_0397), folE2 (SACE_4692).
- 4-Methyl-5-(2-phosphooxyethyl)thiazole + 4-Amino-5-hydroxymethyl-2-methylpyrimidine diphosphate => Thiamin monophosphate. 4-Amino-5-hydroxymethyl-2-methylpyrimidine diphosphate + 4-Methyl-5-(2-phosphooxyethyl)thiazole <=> Diphosphate + Thiamin monophosphate (R03223, EC 2.5.1.3). Catalysed by thiamine-phosphate pyrophosphorylase: thiE.
- Menaquinone => Menaquinol. Menaquinone + H+ + NADH <=> Menaquinol + NAD+ (R02964, EC 1.6.5.2). Catalysed by NAD(P)H dehydrogenase (quinone): wrbA, SACE_2898.
- NAD+ => NADP+. ATP + NAD+ <=> ADP + NADP+ (R00104, EC 2.7.1.23). Catalysed by NAD+ kinase: SACE_5249.
- Tetrahydrofolate <=> THF-L-glutamate. ATP + Tetrahydrofolate + L-Glutamate <=> ADP + Orthophosphate + THF-L-glutamate (R00942, EC 6.3.2.17). Catalysed by dihydrofolate synthase / folylpolyglutamate synthase: folC.
- Thiamine => 5-(2-Hydroxyethyl)-4-methylthiazole + 4-Amino-5-hydroxymethyl-2-methylpyrimidine. Thiamine + H2O <=> 4-Amino-5-hydroxymethyl-2-methylpyrimidine + 5-(2-Hydroxyethyl)-4-methylthiazole + H+ (R02133, EC 3.5.99.2). Catalysed by thiaminase (transcriptional activator TenA): SACE_1298, SACE_7151.
- 4-Amino-5-hydroxymethyl-2-methylpyrimidine => 4-Amino-2-methyl-5-(phosphooxymethyl)pyrimidine. ATP + 4-Amino-5-hydroxymethyl-2-methylpyrimidine <=> ADP + 4-Amino-2-methyl-5-(phosphooxymethyl)pyrimidine (R03471, EC 2.7.1.49). Catalysed by hydroxymethylpyrimidine/phosphomethylpyrimidine kinase: thiD.
- Enzyme N6-(dihydrolipoyl)lysine <=> Enzyme N6-(lipoyl)lysine. Enzyme N6-(dihydrolipoyl)lysine + NAD+ <=> Enzyme N6-(lipoyl)lysine + NADH + H+ (R07618, EC 1.8.1.4). Catalysed by dihydrolipoyl dehydrogenase: dldH2 (SACE_1639), pdhD (SACE_5677).
- L-Methionine => S-Adenosyl-L-methionine. Orthophosphate + Diphosphate + S-Adenosyl-L-methionine <=> ATP + L-Methionine + H2O (R00177, EC 2.5.1.6). Catalysed by S-adenosylmethionine synthetase: metK (SACE_2103), metK (SACE_3900).
- Nicotinamide => Nicotinate. Nicotinamide + H2O <=> Nicotinate + Ammonia (R01268, EC 3.5.1.19). Catalysed by nicotinamidase/pyrazinamidase: pncA (SACE_1199).
- Nicotinate => Nicotinate D-ribonucleotide. Nicotinate D-ribonucleotide + Diphosphate + ADP + Orthophosphate <=> Nicotinate + 5-Phospho-alpha-D-ribose 1-diphosphate + ATP + H2O + H+ (R01724, EC 6.3.4.21). Catalysed by nicotinate phosphoribosyltransferase: pncB (SACE_1200), pncB (SACE_2423).
- Cob(I)alamin => Cobamide coenzyme. ATP + Cob(I)alamin <=> Triphosphate + Cobamide coenzyme (R01492, EC 2.5.1.17). Catalysed by cob(I)alamin adenosyltransferase: SACE_6271; cob(I)alamin adenosyltransferase: SACE_5964.
- 3-(4-Hydroxyphenyl)pyruvate => Homogentisate. 3-(4-Hydroxyphenyl)pyruvate + Oxygen <=> Homogentisate + CO2 (R02521, EC 1.13.11.27). Catalysed by 4-hydroxyphenylpyruvate dioxygenase: hpd3 (SACE_0905).
- L-Cysteine => [Enzyme]-S-sulfanylcysteine. [Enzyme]-cysteine + L-Cysteine <=> [Enzyme]-S-sulfanylcysteine + L-Alanine (R07460, EC 2.8.1.7). Catalysed by cysteine desulfurase: iscS (SACE_2615), SACE_6188.
- Reduced FMN => Dimethylbenzimidazole. Reduced FMN + Oxygen <=> Dimethylbenzimidazole + D-Erythrose 4-phosphate + H2O (R09083, EC 1.13.11.79). Catalysed by 5,6-dimethylbenzimidazole synthase: SACE_0750.
- Octanoic acid => [Lipoyl-carrier protein E2]-N6-octanoyl-L-lysine. ATP + Octanoic acid + Lipoyl-carrier protein E2 <=> [Lipoyl-carrier protein E2]-N6-octanoyl-L-lysine + AMP + Diphosphate (R12429, EC 6.3.1.20). Catalysed by lipoate---protein ligase: lplA (SACE_3586).
- THF-polyglutamate <=> THF-polyglutamate. ATP + THF-polyglutamate(n) + L-Glutamate <=> ADP + Orthophosphate + THF-polyglutamate(n+1) (R04241, EC 6.3.2.17). Catalysed by dihydrofolate synthase / folylpolyglutamate synthase: folC.

[Other genes on the map]
- folK (SACE_0400): 2-amino-4-hydroxy-6-hydroxymethyldihydropteridinepyrophosphokinase [K00950; EC 2.7.6.3]

Name of this pathway: Biosynthesis of cofactors - Saccharopolyspora erythraea
KEGG pathway sen01240

[Modules complete in this genome]
- Adenine ribonucleotide biosynthesis, IMP => ADP,ATP (M00049)
- Pyrimidine ribonucleotide biosynthesis, UMP => UDP/UTP,CDP/CTP (M00052)
- C1-unit interconversion, prokaryotes (M00140)
- NAD biosynthesis, aspartate => quinolinate => NAD (M00115)
- Pantothenate biosynthesis, valine/L-aspartate => pantothenate (M00119)
- Coenzyme A biosynthesis, pantothenate => CoA (M00120)
- Cobalamin biosynthesis, cobyrinate a,c-diamide => cobalamin (M00122)
- Biotin biosynthesis, pimeloyl-ACP/CoA => biotin (M00123)
- Siroheme biosynthesis, glutamyl-tRNA => siroheme (M00846)
- Lipoic acid biosynthesis, plants and bacteria, octanoyl-ACP => dihydrolipoyl-E2/H (M00881)
- Heme biosynthesis, bacteria, glutamyl-tRNA => coproporphyrin III => heme (M00926)
- Pyridoxal phosphate biosynthesis, R5P + glyceraldehyde-3P + glutamine => pyridoxal-P (M00916)
